Phenazine biosynthesis - Amycolatopsis sp. TNS106
KEGG pathway amys00405
Organism: Amycolatopsis sp. TNS106 (Prokaryotes > Bacteria > Actinomycetota > Amycolatopsis)
The steps and any description are KEGG's general ones. This genome's genes are matched to them by orthology.
Only part of this genome's gene assignments is listed here.
Class: Metabolism > Biosynthesis of other secondary metabolites

## Reactions
* Chorismate => Anthranilate. Chorismate + L-Glutamine <=> Anthranilate + Pyruvate + L-Glutamate (R00986, EC 4.1.3.27). Catalysed by anthranilate synthase component I: CVV72_00450.
